One subsystem of Model Exported from COBRA Toolbox (HaijiaoShi/BIM), a genome-scale metabolic model of an organism or community that the file does not name: 4 reactions and 7 genes.
The model file names no subsystems; reactions are grouped by the subsystem or pathway that their identifiers have in BiGG, VMH, KEGG or MetaCyc, so a group may be only a fragment of its pathway.

1. ATP:1,2-diacylglycerol 3-phosphotransferase
   1,2-Diacyl-sn-glycerol; + ATP => ADP + Phosphatidate  (cytosol)

2. ATP:1,2-diacylglycerol 3-phosphotransferase (reversible)
   ADP + Phosphatidate => 1,2-Diacyl-sn-glycerol; + ATP  (cytosol)

3. D-Glyceraldehyde:NAD+ oxidoreductase (No1), EC 1.2.1.3
   D-Glyceraldehyde + H2O + NAD+ + 0.096759 prot_AOT13_RS05415 => D-Glycerate + 2 H+ + NADH  (cytosol)
   Genes: RTMO02625 or RTMO02613 or RTMO01884 or RTMO03151 or RTMO00551 or RTMO03923 or RTMO02577

4. D-Glyceraldehyde:NAD+ oxidoreductase (reversible) (No1), EC 1.2.1.3
   D-Glycerate + 2 H+ + NADH + 0.066741 prot_AOT13_RS05415 => D-Glyceraldehyde + H2O + NAD+  (cytosol)
   Genes: RTMO02625 or RTMO02613 or RTMO01884 or RTMO03151 or RTMO00551 or RTMO03923 or RTMO02577

Subsystem: Glycerolipid metabolism